Pathway: Metabolic pathways - Alteromonas mediterranea MED64 (part 1 of 7)
KEGG pathway amag01100
Organism: Alteromonas mediterranea MED64 (Prokaryotes > Bacteria > other Gammaproteobacteria > Alteromonas)
Derived from the reference map by orthology, which does not show that the pathway is active here.
Class: Pathway map

## Fatty acid biosynthesis, elongation (module M00083, complete in this genome)
(1) Acetyl-[acyl-carrier protein] + Malonyl-[acyl-carrier protein] <=> Acetoacetyl-[acp]. Acetyl-[acyl-carrier protein] + Malonyl-[acyl-carrier protein] <=> Acetoacetyl-[acp] + CO2 + Acyl-carrier protein (R04355, EC 2.3.1.179, 2.3.1.41). Catalysed by 3-oxoacyl-[acyl-carrier-protein] synthase I: I533_11940; 3-oxoacyl-[acyl-carrier-protein] synthase II: I533_08335.
(2) Acetoacetyl-[acp] <=> (3R)-3-Hydroxybutanoyl-[acyl-carrier protein]. (3R)-3-Hydroxybutanoyl-[acyl-carrier protein] + NADP+ <=> Acetoacetyl-[acp] + NADPH + H+ (R04533, EC 1.1.1.100). Catalysed by 3-oxoacyl-[acyl-carrier protein] reductase: I533_04885, I533_08325.
(3) (3R)-3-Hydroxybutanoyl-[acyl-carrier protein] <=> But-2-enoyl-[acyl-carrier protein]. (3R)-3-Hydroxybutanoyl-[acyl-carrier protein] <=> But-2-enoyl-[acyl-carrier protein] + H2O (R04428, EC 4.2.1.59). Catalysed by 3-hydroxyacyl-[acyl-carrier protein] dehydratase / trans-2-decenoyl-[acyl-carrier protein] isomerase: I533_10005; 3-hydroxyacyl-[acyl-carrier-protein] dehydratase: fabZ (I533_04610).
(4) But-2-enoyl-[acyl-carrier protein] <=> Butyryl-[acp]. Butyryl-[acp] + NAD+ <=> But-2-enoyl-[acyl-carrier protein] + NADH + H+ (R04429, EC 1.3.1.9). Catalysed by enoyl-[acyl-carrier protein] reductase / trans-2-enoyl-CoA reductase (NAD+): I533_16250.
(5) Butyryl-[acp] + Malonyl-[acyl-carrier protein] <=> 3-Oxohexanoyl-[acp]. Butyryl-[acp] + Malonyl-[acyl-carrier protein] <=> 3-Oxohexanoyl-[acp] + CO2 + Acyl-carrier protein (R04952, EC 2.3.1.179, 2.3.1.41). Catalysed by 3-oxoacyl-[acyl-carrier-protein] synthase I: I533_11940; 3-oxoacyl-[acyl-carrier-protein] synthase II: I533_08335.
(6) 3-Oxohexanoyl-[acp] <=> (3R)-3-Hydroxyhexanoyl-[acyl-carrier protein]. (3R)-3-Hydroxyhexanoyl-[acyl-carrier protein] + NADP+ <=> 3-Oxohexanoyl-[acp] + NADPH + H+ (R04953, EC 1.1.1.100). Catalysed by 3-oxoacyl-[acyl-carrier protein] reductase: I533_04885, I533_08325.
(7) (3R)-3-Hydroxyhexanoyl-[acyl-carrier protein] <=> trans-Hex-2-enoyl-[acp]. (3R)-3-Hydroxyhexanoyl-[acyl-carrier protein] <=> trans-Hex-2-enoyl-[acp] + H2O (R04954, EC 4.2.1.59). Catalysed by 3-hydroxyacyl-[acyl-carrier protein] dehydratase / trans-2-decenoyl-[acyl-carrier protein] isomerase: I533_10005; 3-hydroxyacyl-[acyl-carrier-protein] dehydratase: fabZ.
(8) trans-Hex-2-enoyl-[acp] <=> Hexanoyl-[acp]. Hexanoyl-[acp] + NAD+ <=> trans-Hex-2-enoyl-[acp] + NADH + H+ (R04955, EC 1.3.1.9). Catalysed by enoyl-[acyl-carrier protein] reductase / trans-2-enoyl-CoA reductase (NAD+): I533_16250.
(9) Hexanoyl-[acp] + Malonyl-[acyl-carrier protein] <=> 3-Oxooctanoyl-[acp]. Hexanoyl-[acp] + Malonyl-[acyl-carrier protein] <=> 3-Oxooctanoyl-[acp] + CO2 + Acyl-carrier protein (R04957, EC 2.3.1.179, 2.3.1.41). Catalysed by 3-oxoacyl-[acyl-carrier-protein] synthase I: I533_11940; 3-oxoacyl-[acyl-carrier-protein] synthase II: I533_08335.
(10) 3-Oxooctanoyl-[acp] <=> (3R)-3-Hydroxyoctanoyl-[acyl-carrier protein]. (3R)-3-Hydroxyoctanoyl-[acyl-carrier protein] + NADP+ <=> 3-Oxooctanoyl-[acp] + NADPH + H+ (R04536, EC 1.1.1.100). Catalysed by 3-oxoacyl-[acyl-carrier protein] reductase: I533_04885, I533_08325.
(11) (3R)-3-Hydroxyoctanoyl-[acyl-carrier protein] <=> trans-Oct-2-enoyl-[acp]. (3R)-3-Hydroxyoctanoyl-[acyl-carrier protein] <=> trans-Oct-2-enoyl-[acp] + H2O (R04537, EC 4.2.1.59). Catalysed by 3-hydroxyacyl-[acyl-carrier protein] dehydratase / trans-2-decenoyl-[acyl-carrier protein] isomerase: I533_10005; 3-hydroxyacyl-[acyl-carrier-protein] dehydratase: fabZ.
(12) trans-Oct-2-enoyl-[acp] <=> Octanoyl-[acp]. Octanoyl-[acp] + NAD+ <=> trans-Oct-2-enoyl-[acp] + NADH + H+ (R04958, EC 1.3.1.9). Catalysed by enoyl-[acyl-carrier protein] reductase / trans-2-enoyl-CoA reductase (NAD+): I533_16250.
(13) Octanoyl-[acp] + Malonyl-[acyl-carrier protein] <=> 3-Oxodecanoyl-[acp]. Octanoyl-[acp] + Malonyl-[acyl-carrier protein] <=> 3-Oxodecanoyl-[acp] + CO2 + Acyl-carrier protein (R04960, EC 2.3.1.179, 2.3.1.41). Catalysed by 3-oxoacyl-[acyl-carrier-protein] synthase I: I533_11940; 3-oxoacyl-[acyl-carrier-protein] synthase II: I533_08335.
(14) 3-Oxodecanoyl-[acp] <=> (3R)-3-Hydroxydecanoyl-[acyl-carrier protein]. (3R)-3-Hydroxydecanoyl-[acyl-carrier protein] + NADP+ <=> 3-Oxodecanoyl-[acp] + NADPH (R04534, EC 1.1.1.100). Catalysed by 3-oxoacyl-[acyl-carrier protein] reductase: I533_04885, I533_08325.
(15) (3R)-3-Hydroxydecanoyl-[acyl-carrier protein] <=> trans-Dec-2-enoyl-[acp]. (3R)-3-Hydroxydecanoyl-[acyl-carrier protein] <=> trans-Dec-2-enoyl-[acp] + H2O (R04535, EC 4.2.1.59). Catalysed by 3-hydroxyacyl-[acyl-carrier protein] dehydratase / trans-2-decenoyl-[acyl-carrier protein] isomerase: I533_10005; 3-hydroxyacyl-[acyl-carrier-protein] dehydratase: fabZ.
(16) trans-Dec-2-enoyl-[acp] <=> Decanoyl-[acp]. Decanoyl-[acp] + NAD+ <=> trans-Dec-2-enoyl-[acp] + NADH + H+ (R04961, EC 1.3.1.9). Catalysed by enoyl-[acyl-carrier protein] reductase / trans-2-enoyl-CoA reductase (NAD+): I533_16250.
(17) Decanoyl-[acp] + Malonyl-[acyl-carrier protein] <=> 3-Oxododecanoyl-[acp]. Decanoyl-[acp] + Malonyl-[acyl-carrier protein] <=> 3-Oxododecanoyl-[acp] + CO2 + Acyl-carrier protein (R04963, EC 2.3.1.179, 2.3.1.41). Catalysed by 3-oxoacyl-[acyl-carrier-protein] synthase I: I533_11940; 3-oxoacyl-[acyl-carrier-protein] synthase II: I533_08335.
(18) 3-Oxododecanoyl-[acp] <=> (3R)-3-Hydroxydodecanoyl-[acyl-carrier protein]. (3R)-3-Hydroxydodecanoyl-[acyl-carrier protein] + NADP+ <=> 3-Oxododecanoyl-[acp] + NADPH + H+ (R04964, EC 1.1.1.100). Catalysed by 3-oxoacyl-[acyl-carrier protein] reductase: I533_04885, I533_08325.
(19) (3R)-3-Hydroxydodecanoyl-[acyl-carrier protein] <=> trans-Dodec-2-enoyl-[acp]. (3R)-3-Hydroxydodecanoyl-[acyl-carrier protein] <=> trans-Dodec-2-enoyl-[acp] + H2O (R04965, EC 4.2.1.59). Catalysed by 3-hydroxyacyl-[acyl-carrier protein] dehydratase / trans-2-decenoyl-[acyl-carrier protein] isomerase: I533_10005; 3-hydroxyacyl-[acyl-carrier-protein] dehydratase: fabZ.
(20) trans-Dodec-2-enoyl-[acp] <=> Dodecanoyl-[acyl-carrier protein]. Dodecanoyl-[acyl-carrier protein] + NAD+ <=> trans-Dodec-2-enoyl-[acp] + NADH + H+ (R04724, EC 1.3.1.9). Catalysed by enoyl-[acyl-carrier protein] reductase / trans-2-enoyl-CoA reductase (NAD+): I533_16250.
(21) Dodecanoyl-[acyl-carrier protein] + Malonyl-[acyl-carrier protein] <=> 3-Oxotetradecanoyl-[acp]. Dodecanoyl-[acyl-carrier protein] + Malonyl-[acyl-carrier protein] <=> 3-Oxotetradecanoyl-[acp] + CO2 + Acyl-carrier protein (R04726, EC 2.3.1.179, 2.3.1.41). Catalysed by 3-oxoacyl-[acyl-carrier-protein] synthase I: I533_11940; 3-oxoacyl-[acyl-carrier-protein] synthase II: I533_08335.
(22) 3-Oxotetradecanoyl-[acp] <=> (3R)-3-Hydroxytetradecanoyl-[acyl-carrier protein]. (3R)-3-Hydroxytetradecanoyl-[acyl-carrier protein] + NADP+ <=> 3-Oxotetradecanoyl-[acp] + NADPH + H+ (R04566, EC 1.1.1.100). Catalysed by 3-oxoacyl-[acyl-carrier protein] reductase: I533_04885, I533_08325.
(23) (3R)-3-Hydroxytetradecanoyl-[acyl-carrier protein] <=> trans-Tetradec-2-enoyl-[acp]. (3R)-3-Hydroxytetradecanoyl-[acyl-carrier protein] <=> trans-Tetradec-2-enoyl-[acp] + H2O (R04568, EC 4.2.1.59). Catalysed by 3-hydroxyacyl-[acyl-carrier protein] dehydratase / trans-2-decenoyl-[acyl-carrier protein] isomerase: I533_10005; 3-hydroxyacyl-[acyl-carrier-protein] dehydratase: fabZ.
(24) trans-Tetradec-2-enoyl-[acp] <=> Tetradecanoyl-[acp]. Tetradecanoyl-[acp] + NAD+ <=> trans-Tetradec-2-enoyl-[acp] + NADH + H+ (R04966, EC 1.3.1.9). Catalysed by enoyl-[acyl-carrier protein] reductase / trans-2-enoyl-CoA reductase (NAD+): I533_16250.
(25) Tetradecanoyl-[acp] + Malonyl-[acyl-carrier protein] <=> 3-Oxohexadecanoyl-[acp]. Tetradecanoyl-[acp] + Malonyl-[acyl-carrier protein] <=> 3-Oxohexadecanoyl-[acp] + CO2 + Acyl-carrier protein (R04968, EC 2.3.1.179, 2.3.1.41). Catalysed by 3-oxoacyl-[acyl-carrier-protein] synthase I: I533_11940; 3-oxoacyl-[acyl-carrier-protein] synthase II: I533_08335.
(26) 3-Oxohexadecanoyl-[acp] <=> (3R)-3-Hydroxypalmitoyl-[acyl-carrier protein]. (3R)-3-Hydroxypalmitoyl-[acyl-carrier protein] + NADP+ <=> 3-Oxohexadecanoyl-[acp] + NADPH + H+ (R04543, EC 1.1.1.100). Catalysed by 3-oxoacyl-[acyl-carrier protein] reductase: I533_04885, I533_08325.
(27) (3R)-3-Hydroxypalmitoyl-[acyl-carrier protein] <=> trans-Hexadec-2-enoyl-[acp]. (3R)-3-Hydroxypalmitoyl-[acyl-carrier protein] <=> trans-Hexadec-2-enoyl-[acp] + H2O (R04544, EC 4.2.1.59). Catalysed by 3-hydroxyacyl-[acyl-carrier protein] dehydratase / trans-2-decenoyl-[acyl-carrier protein] isomerase: I533_10005; 3-hydroxyacyl-[acyl-carrier-protein] dehydratase: fabZ.
(28) trans-Hexadec-2-enoyl-[acp] <=> Hexadecanoyl-[acp]. Hexadecanoyl-[acp] + NAD+ <=> trans-Hexadec-2-enoyl-[acp] + NADH + H+ (R04969, EC 1.3.1.9). Catalysed by enoyl-[acyl-carrier protein] reductase / trans-2-enoyl-CoA reductase (NAD+): I533_16250.

## beta-Oxidation (module M00087, complete in this genome)
(1) Palmitoyl-CoA <=> trans-Hexadec-2-enoyl-CoA. Palmitoyl-CoA + FAD <=> trans-Hexadec-2-enoyl-CoA + FADH2 (R01279, EC 1.3.8.7, 1.3.99.-). Catalysed by acyl-CoA dehydrogenase: I533_00585, I533_11095; acyl-CoA dehydrogenase: fadE (I533_10570), I533_13465.
(2) trans-Hexadec-2-enoyl-CoA <=> (S)-3-Hydroxyhexadecanoyl-CoA. (S)-3-Hydroxyhexadecanoyl-CoA <=> trans-Hexadec-2-enoyl-CoA + H2O (R04738, EC 4.2.1.17). Catalysed by 3-hydroxyacyl-CoA dehydrogenase / enoyl-CoA hydratase / 3-hydroxybutyryl-CoA epimerase: fadJ (I533_06310); 3-hydroxyacyl-CoA dehydrogenase / enoyl-CoA hydratase / 3-hydroxybutyryl-CoA epimerase / enoyl-CoA isomerase: fadB (I533_02805).
(3) (S)-3-Hydroxyhexadecanoyl-CoA <=> 3-Oxopalmitoyl-CoA. (S)-3-Hydroxyhexadecanoyl-CoA + NAD+ <=> 3-Oxopalmitoyl-CoA + NADH + H+ (R04737, EC 1.1.1.35). Catalysed by 3-hydroxyacyl-CoA dehydrogenase / enoyl-CoA hydratase / 3-hydroxybutyryl-CoA epimerase: fadJ; 3-hydroxyacyl-CoA dehydrogenase / enoyl-CoA hydratase / 3-hydroxybutyryl-CoA epimerase / enoyl-CoA isomerase: fadB; 3-hydroxyacyl-CoA dehydrogenase: I533_08405.
(4) 3-Oxopalmitoyl-CoA <=> Tetradecanoyl-CoA + Acetyl-CoA. Tetradecanoyl-CoA + Acetyl-CoA <=> CoA + 3-Oxopalmitoyl-CoA (R03991, EC 2.3.1.16). Catalysed by acetyl-CoA acyltransferase: I533_08410, fadA (I533_02800), fadI (I533_06305).
(5) Tetradecanoyl-CoA <=> trans-Tetradec-2-enoyl-CoA. Tetradecanoyl-CoA + FAD <=> trans-Tetradec-2-enoyl-CoA + FADH2 (R03990, EC 1.3.8.7, 1.3.99.-). Catalysed by acyl-CoA dehydrogenase: I533_00585, I533_11095; acyl-CoA dehydrogenase: fadE, I533_13465.
(6) trans-Tetradec-2-enoyl-CoA <=> (S)-3-Hydroxytetradecanoyl-CoA. (S)-3-Hydroxytetradecanoyl-CoA <=> trans-Tetradec-2-enoyl-CoA + H2O (R04740, EC 4.2.1.17). Catalysed by 3-hydroxyacyl-CoA dehydrogenase / enoyl-CoA hydratase / 3-hydroxybutyryl-CoA epimerase: fadJ; 3-hydroxyacyl-CoA dehydrogenase / enoyl-CoA hydratase / 3-hydroxybutyryl-CoA epimerase / enoyl-CoA isomerase: fadB.
(7) (S)-3-Hydroxytetradecanoyl-CoA <=> 3-Oxotetradecanoyl-CoA. (S)-3-Hydroxytetradecanoyl-CoA + NAD+ <=> 3-Oxotetradecanoyl-CoA + NADH (R04739, EC 1.1.1.35). Catalysed by 3-hydroxyacyl-CoA dehydrogenase / enoyl-CoA hydratase / 3-hydroxybutyryl-CoA epimerase: fadJ; 3-hydroxyacyl-CoA dehydrogenase / enoyl-CoA hydratase / 3-hydroxybutyryl-CoA epimerase / enoyl-CoA isomerase: fadB; 3-hydroxyacyl-CoA dehydrogenase: I533_08405.
(8) 3-Oxotetradecanoyl-CoA <=> Lauroyl-CoA + Acetyl-CoA. Lauroyl-CoA + Acetyl-CoA <=> CoA + 3-Oxotetradecanoyl-CoA (R03858, EC 2.3.1.16). Catalysed by acetyl-CoA acyltransferase: I533_08410, fadA, fadI.
(9) Lauroyl-CoA <=> 2-trans-Dodecenoyl-CoA. Lauroyl-CoA + FAD <=> 2-trans-Dodecenoyl-CoA + FADH2 (R03857, EC 1.3.8.7, 1.3.99.-). Catalysed by acyl-CoA dehydrogenase: I533_00585, I533_11095; acyl-CoA dehydrogenase: fadE, I533_13465.
(10) 2-trans-Dodecenoyl-CoA <=> (S)-3-Hydroxydodecanoyl-CoA. (S)-3-Hydroxydodecanoyl-CoA <=> 2-trans-Dodecenoyl-CoA + H2O (R04170, EC 4.2.1.17). Catalysed by 3-hydroxyacyl-CoA dehydrogenase / enoyl-CoA hydratase / 3-hydroxybutyryl-CoA epimerase: fadJ; 3-hydroxyacyl-CoA dehydrogenase / enoyl-CoA hydratase / 3-hydroxybutyryl-CoA epimerase / enoyl-CoA isomerase: fadB.
(11) (S)-3-Hydroxydodecanoyl-CoA <=> 3-Oxododecanoyl-CoA. (S)-3-Hydroxydodecanoyl-CoA + NAD+ <=> 3-Oxododecanoyl-CoA + NADH + H+ (R04741, EC 1.1.1.35). Catalysed by 3-hydroxyacyl-CoA dehydrogenase / enoyl-CoA hydratase / 3-hydroxybutyryl-CoA epimerase: fadJ; 3-hydroxyacyl-CoA dehydrogenase / enoyl-CoA hydratase / 3-hydroxybutyryl-CoA epimerase / enoyl-CoA isomerase: fadB; 3-hydroxyacyl-CoA dehydrogenase: I533_08405.
(12) 3-Oxododecanoyl-CoA <=> Decanoyl-CoA + Acetyl-CoA. Decanoyl-CoA + Acetyl-CoA <=> CoA + 3-Oxododecanoyl-CoA (R04742, EC 2.3.1.16). Catalysed by acetyl-CoA acyltransferase: I533_08410, fadA, fadI.
(13) Decanoyl-CoA <=> trans-Dec-2-enoyl-CoA. Decanoyl-CoA + FAD <=> trans-Dec-2-enoyl-CoA + FADH2 (R04754, EC 1.3.8.7, 1.3.99.-). Catalysed by acyl-CoA dehydrogenase: I533_00585, I533_11095; acyl-CoA dehydrogenase: fadE, I533_13465.
(14) trans-Dec-2-enoyl-CoA <=> (S)-Hydroxydecanoyl-CoA. (S)-Hydroxydecanoyl-CoA <=> trans-Dec-2-enoyl-CoA + H2O (R04744, EC 4.2.1.17). Catalysed by 3-hydroxyacyl-CoA dehydrogenase / enoyl-CoA hydratase / 3-hydroxybutyryl-CoA epimerase: fadJ; 3-hydroxyacyl-CoA dehydrogenase / enoyl-CoA hydratase / 3-hydroxybutyryl-CoA epimerase / enoyl-CoA isomerase: fadB.
(15) (S)-Hydroxydecanoyl-CoA <=> 3-Oxodecanoyl-CoA. (S)-Hydroxydecanoyl-CoA + NAD+ <=> 3-Oxodecanoyl-CoA + NADH + H+ (R04743, EC 1.1.1.35). Catalysed by 3-hydroxyacyl-CoA dehydrogenase: I533_08405.
(16) 3-Oxodecanoyl-CoA <=> Octanoyl-CoA + Acetyl-CoA. Octanoyl-CoA + Acetyl-CoA <=> CoA + 3-Oxodecanoyl-CoA (R03778, EC 2.3.1.16). Catalysed by acetyl-CoA acyltransferase: I533_08410, fadA, fadI.
(17) Octanoyl-CoA <=> trans-Oct-2-enoyl-CoA. Octanoyl-CoA + FAD <=> trans-Oct-2-enoyl-CoA + FADH2 (R03777, EC 1.3.8.7, 1.3.99.-). Catalysed by acyl-CoA dehydrogenase: I533_00585, I533_11095; acyl-CoA dehydrogenase: fadE, I533_13465.
(18) trans-Oct-2-enoyl-CoA <=> (S)-3-Hydroxyoctanoyl-CoA. (S)-3-Hydroxyoctanoyl-CoA <=> trans-Oct-2-enoyl-CoA + H2O (R04746, EC 4.2.1.17). Catalysed by 3-hydroxyacyl-CoA dehydrogenase / enoyl-CoA hydratase / 3-hydroxybutyryl-CoA epimerase: fadJ; 3-hydroxyacyl-CoA dehydrogenase / enoyl-CoA hydratase / 3-hydroxybutyryl-CoA epimerase / enoyl-CoA isomerase: fadB.
(19) (S)-3-Hydroxyoctanoyl-CoA <=> 3-Oxooctanoyl-CoA. (S)-3-Hydroxyoctanoyl-CoA + NAD+ <=> 3-Oxooctanoyl-CoA + NADH + H+ (R04745, EC 1.1.1.35). Catalysed by 3-hydroxyacyl-CoA dehydrogenase / enoyl-CoA hydratase / 3-hydroxybutyryl-CoA epimerase: fadJ; 3-hydroxyacyl-CoA dehydrogenase / enoyl-CoA hydratase / 3-hydroxybutyryl-CoA epimerase / enoyl-CoA isomerase: fadB; 3-hydroxyacyl-CoA dehydrogenase: I533_08405.
(20) 3-Oxooctanoyl-CoA <=> Hexanoyl-CoA + Acetyl-CoA. Hexanoyl-CoA + Acetyl-CoA <=> CoA + 3-Oxooctanoyl-CoA (R04747, EC 2.3.1.16). Catalysed by acetyl-CoA acyltransferase: I533_08410, fadA, fadI.
(21) Hexanoyl-CoA <=> trans-Hex-2-enoyl-CoA. Hexanoyl-CoA + FAD <=> trans-Hex-2-enoyl-CoA + FADH2 (R04751, EC 1.3.8.7, 1.3.99.-). Catalysed by acyl-CoA dehydrogenase: I533_00585, I533_11095; acyl-CoA dehydrogenase: fadE, I533_13465.
(22) trans-Hex-2-enoyl-CoA <=> (S)-Hydroxyhexanoyl-CoA. (S)-Hydroxyhexanoyl-CoA <=> trans-Hex-2-enoyl-CoA + H2O (R04749, EC 4.2.1.17). Catalysed by 3-hydroxyacyl-CoA dehydrogenase / enoyl-CoA hydratase / 3-hydroxybutyryl-CoA epimerase: fadJ; 3-hydroxyacyl-CoA dehydrogenase / enoyl-CoA hydratase / 3-hydroxybutyryl-CoA epimerase / enoyl-CoA isomerase: fadB.
(23) (S)-Hydroxyhexanoyl-CoA <=> 3-Oxohexanoyl-CoA. (S)-Hydroxyhexanoyl-CoA + NAD+ <=> 3-Oxohexanoyl-CoA + NADH + H+ (R04748, EC 1.1.1.35). Catalysed by 3-hydroxyacyl-CoA dehydrogenase / enoyl-CoA hydratase / 3-hydroxybutyryl-CoA epimerase: fadJ; 3-hydroxyacyl-CoA dehydrogenase / enoyl-CoA hydratase / 3-hydroxybutyryl-CoA epimerase / enoyl-CoA isomerase: fadB; 3-hydroxyacyl-CoA dehydrogenase: I533_08405.
(24) 3-Oxohexanoyl-CoA <=> Butanoyl-CoA + Acetyl-CoA. Acetyl-CoA + Butanoyl-CoA <=> CoA + 3-Oxohexanoyl-CoA (R01177, EC 2.3.1.16, 2.3.1.9). Catalysed by acetyl-CoA C-acetyltransferase: I533_08070, I533_08410; acetyl-CoA acyltransferase: I533_08410, fadA, fadI.
(25) Butanoyl-CoA <=> Crotonoyl-CoA. Butanoyl-CoA + FAD <=> FADH2 + Crotonoyl-CoA (R01175, EC 1.3.8.7, 1.3.99.-). Catalysed by acyl-CoA dehydrogenase: I533_00585, I533_11095; acyl-CoA dehydrogenase: fadE, I533_13465.
(26) Crotonoyl-CoA <=> (S)-3-Hydroxybutanoyl-CoA. (S)-3-Hydroxybutanoyl-CoA <=> Crotonoyl-CoA + H2O (R03026, EC 4.2.1.150, 4.2.1.17). Catalysed by short-chain-enoyl-CoA hydratase: I533_19175; 3-hydroxyacyl-CoA dehydrogenase / enoyl-CoA hydratase / 3-hydroxybutyryl-CoA epimerase: fadJ; 3-hydroxyacyl-CoA dehydrogenase / enoyl-CoA hydratase / 3-hydroxybutyryl-CoA epimerase / enoyl-CoA isomerase: fadB.
(27) (S)-3-Hydroxybutanoyl-CoA <=> Acetoacetyl-CoA. (S)-3-Hydroxybutanoyl-CoA + NAD+ <=> Acetoacetyl-CoA + NADH + H+ (R01975, EC 1.1.1.35). Catalysed by 3-hydroxyacyl-CoA dehydrogenase / enoyl-CoA hydratase / 3-hydroxybutyryl-CoA epimerase: fadJ; 3-hydroxyacyl-CoA dehydrogenase / enoyl-CoA hydratase / 3-hydroxybutyryl-CoA epimerase / enoyl-CoA isomerase: fadB; 3-hydroxyacyl-CoA dehydrogenase: I533_08405.
(28) Acetoacetyl-CoA <=> Acetyl-CoA. 2 Acetyl-CoA <=> CoA + Acetoacetyl-CoA (R00238, EC 2.3.1.16, 2.3.1.9). Catalysed by acetyl-CoA C-acetyltransferase: I533_08070, I533_08410; acetyl-CoA acyltransferase: I533_08410, fadA, fadI.

## Tetrahydrofolate biosynthesis, GTP => THF (module M00126, complete in this genome)
(1) GTP <=> Formamidopyrimidine nucleoside triphosphate. GTP + H2O <=> Formamidopyrimidine nucleoside triphosphate (R00428, EC 3.5.4.16). Catalysed by GTP cyclohydrolase IA: folE (I533_17530).
(2) Formamidopyrimidine nucleoside triphosphate <=> 2,5-Diaminopyrimidine nucleoside triphosphate. Formamidopyrimidine nucleoside triphosphate + H2O <=> 2,5-Diaminopyrimidine nucleoside triphosphate + Formate (R05046, EC 3.5.4.16). Catalysed by GTP cyclohydrolase IA: folE.
(3) 2,5-Diaminopyrimidine nucleoside triphosphate <=> 2,5-Diamino-6-(5'-triphosphoryl-3',4'-trihydroxy-2'-oxopentyl)-amino-4-oxopyrimidine (R05048, EC 3.5.4.16). Catalysed by GTP cyclohydrolase IA: folE.
(4) 2,5-Diamino-6-(5'-triphosphoryl-3',4'-trihydroxy-2'-oxopentyl)-amino-4-oxopyrimidine <=> 7,8-Dihydroneopterin 3'-triphosphate. 7,8-Dihydroneopterin 3'-triphosphate + H2O <=> 2,5-Diamino-6-(5'-triphosphoryl-3',4'-trihydroxy-2'-oxopentyl)-amino-4-oxopyrimidine (R04639, EC 3.5.4.16). Catalysed by GTP cyclohydrolase IA: folE.
(5) 7,8-Dihydroneopterin 3'-triphosphate <=> Dihydroneopterin phosphate. 7,8-Dihydroneopterin 3'-triphosphate + H2O <=> Dihydroneopterin phosphate + Diphosphate (R04638, EC 3.6.1.67). Catalysed by dihydroneopterin triphosphate diphosphatase: I533_06540.
(6) Dihydroneopterin phosphate <=> 7,8-Dihydroneopterin. Reaction R04621. No gene is listed for this step.
  Alternative to steps 5-6: 7,8-Dihydroneopterin 3'-triphosphate <=> 7,8-Dihydroneopterin. 7,8-Dihydroneopterin 3'-triphosphate + 3 H2O <=> 7,8-Dihydroneopterin + 3 Orthophosphate (R04620, EC 3.1.3.1). Catalysed by alkaline phosphatase: I533_13155; alkaline phosphatase D: I533_16890.
(7) 7,8-Dihydroneopterin <=> 6-(Hydroxymethyl)-7,8-dihydropterin. 7,8-Dihydroneopterin <=> Glycolaldehyde + 6-(Hydroxymethyl)-7,8-dihydropterin (R03504, EC 4.1.2.25). Catalysed by 7,8-dihydroneopterin aldolase/epimerase/oxygenase: I533_03370.
(8) 6-(Hydroxymethyl)-7,8-dihydropterin <=> 6-Hydroxymethyl-7,8-dihydropterin diphosphate. ATP + 6-(Hydroxymethyl)-7,8-dihydropterin <=> AMP + 6-Hydroxymethyl-7,8-dihydropterin diphosphate (R03503, EC 2.7.6.3). Catalysed by 2-amino-4-hydroxy-6-hydroxymethyldihydropteridine diphosphokinase: I533_03375, I533_17290.
(9) From the product of step 7: 6-(Hydroxymethyl)-7,8-dihydropterin <=> Dihydropteroate. 6-(Hydroxymethyl)-7,8-dihydropterin + 4-Aminobenzoate <=> Dihydropteroate + H2O (R03066, EC 2.5.1.15). Catalysed by dihydropteroate synthase: I533_09090.
(10) From the product of step 8: 6-Hydroxymethyl-7,8-dihydropterin diphosphate <=> Dihydropteroate. 6-Hydroxymethyl-7,8-dihydropterin diphosphate + 4-Aminobenzoate <=> Diphosphate + Dihydropteroate (R03067, EC 2.5.1.15). Catalysed by dihydropteroate synthase: I533_09090.
(11) Dihydropteroate <=> Dihydrofolate. ATP + Dihydropteroate + L-Glutamate <=> ADP + Orthophosphate + Dihydrofolate (R02237, EC 6.3.2.12, 6.3.2.17). Catalysed by dihydrofolate synthase / folylpolyglutamate synthase: I533_11885.
(12) Dihydrofolate <=> Tetrahydrofolate. Tetrahydrofolate + NAD+ <=> Dihydrofolate + NADH + H+ (R00936, EC 1.5.1.3). Catalysed by dihydrofolate reductase: I533_02845; dihydromonapterin reductase / dihydrofolate reductase: I533_17535. Alternatively: Tetrahydrofolate + NADP+ <=> Dihydrofolate + NADPH + H+ (R00939, EC 1.5.1.3). Catalysed by dihydrofolate reductase: I533_02845; dihydromonapterin reductase / dihydrofolate reductase: I533_17535.

## Citrate cycle (TCA cycle, Krebs cycle) (module M00009, complete in this genome)
(1) Acetyl-CoA + Oxaloacetate <=> Citrate. Citrate + CoA <=> Acetyl-CoA + H2O + Oxaloacetate (R00351, EC 2.3.3.1, 2.3.3.5). Catalysed by citrate synthase: I533_09440; 2-methylcitrate synthase: I533_14745.
(2) Citrate <=> Isocitrate. Citrate <=> cis-Aconitate + H2O (R01325, EC 4.2.1.3). Catalysed by aconitate hydratase: I533_01915; aconitate hydratase 2 / 2-methylisocitrate dehydratase: I533_03485. Then: Isocitrate <=> cis-Aconitate + H2O (R01900, EC 4.2.1.3). Catalysed by aconitate hydratase: I533_01915; aconitate hydratase 2 / 2-methylisocitrate dehydratase: I533_03485. Alternatively: Citrate <=> Isocitrate (R01324, EC 4.2.1.3). Catalysed by aconitate hydratase: I533_01915; aconitate hydratase 2 / 2-methylisocitrate dehydratase: I533_03485.
(3) Isocitrate <=> 2-Oxoglutarate. Isocitrate + NADP+ <=> Oxalosuccinate + NADPH + H+ (R01899, EC 1.1.1.42). Catalysed by isocitrate dehydrogenase: I533_08900. Then: Oxalosuccinate <=> 2-Oxoglutarate + CO2 (R00268, EC 1.1.1.42). Catalysed by isocitrate dehydrogenase: I533_08900. Alternatively: Isocitrate + NADP+ <=> 2-Oxoglutarate + CO2 + NADPH + H+ (R00267, EC 1.1.1.42). Catalysed by isocitrate dehydrogenase: I533_08900. Alternatively: Isocitrate + NAD+ <=> 2-Oxoglutarate + CO2 + NADH + H+ (R00709, EC 1.1.1.41). Catalysed by isocitrate dehydrogenase (NAD+): I533_04470.
(4) 2-Oxoglutarate + Enzyme N6-(lipoyl)lysine => [Dihydrolipoyllysine-residue succinyltransferase] S-succinyldihydrolipoyllysine. 2-Oxoglutarate + Thiamin diphosphate <=> 3-Carboxy-1-hydroxypropyl-ThPP + CO2 (R00621, EC 1.2.4.2). Catalysed by 2-oxoglutarate dehydrogenase E1 component: sucA (I533_09465). Then: 3-Carboxy-1-hydroxypropyl-ThPP + Enzyme N6-(lipoyl)lysine <=> [Dihydrolipoyllysine-residue succinyltransferase] S-succinyldihydrolipoyllysine + Thiamin diphosphate (R03316, EC 1.2.4.2). Catalysed by 2-oxoglutarate dehydrogenase E1 component: sucA. Alternatively: 2-Oxoglutarate + Enzyme N6-(lipoyl)lysine <=> [Dihydrolipoyllysine-residue succinyltransferase] S-succinyldihydrolipoyllysine + CO2 (R01700, EC 1.2.4.2). Catalysed by 2-oxoglutarate dehydrogenase E1 component: sucA.
(5) [Dihydrolipoyllysine-residue succinyltransferase] S-succinyldihydrolipoyllysine => Succinyl-CoA + Enzyme N6-(dihydrolipoyl)lysine. Succinyl-CoA + Enzyme N6-(dihydrolipoyl)lysine <=> CoA + [Dihydrolipoyllysine-residue succinyltransferase] S-succinyldihydrolipoyllysine (R02570, EC 2.3.1.61). Catalysed by 2-oxoglutarate dehydrogenase E2 component (dihydrolipoamide succinyltransferase): I533_09470.
(6) Enzyme N6-(dihydrolipoyl)lysine <=> Enzyme N6-(lipoyl)lysine. Enzyme N6-(dihydrolipoyl)lysine + NAD+ <=> Enzyme N6-(lipoyl)lysine + NADH + H+ (R07618, EC 1.8.1.4). Catalysed by dihydrolipoyl dehydrogenase: I533_14105.
(7) Succinyl-CoA <=> Succinate. ATP + Succinate + CoA <=> ADP + Orthophosphate + Succinyl-CoA (R00405, EC 6.2.1.5). Catalysed by succinyl-CoA synthetase alpha subunit: I533_09480; succinyl-CoA synthetase beta subunit: I533_09475.
(8) Succinate <=> Fumarate. Quinone + Succinate <=> Hydroquinone + Fumarate (R02164, EC 1.3.5.1). Catalysed by succinate dehydrogenase flavoprotein subunit: sdhA (I533_09455); succinate dehydrogenase iron-sulfur subunit: I533_09460; succinate dehydrogenase cytochrome b subunit: I533_09445; succinate dehydrogenase membrane anchor subunit: I533_09450.
(9) Fumarate <=> (S)-Malate. (S)-Malate <=> Fumarate + H2O (R01082, EC 4.2.1.2). Catalysed by fumarate hydratase, class I: I533_09845; fumarate hydratase, class II: I533_14930.
(10) (S)-Malate <=> Oxaloacetate. (S)-Malate + NAD+ <=> Oxaloacetate + NADH + H+ (R00342, EC 1.1.1.37). Catalysed by malate dehydrogenase: I533_16280.

## Pentose phosphate pathway (Pentose phosphate cycle) (module M00004, complete in this genome)
(1) beta-D-Glucose 6-phosphate <=> D-Glucono-1,5-lactone 6-phosphate. beta-D-Glucose 6-phosphate + NADP+ <=> D-Glucono-1,5-lactone 6-phosphate + NADPH + H+ (R02736, EC 1.1.1.363, 1.1.1.49). Catalysed by glucose-6-phosphate 1-dehydrogenase: I533_11505, I533_11585, I533_19220. Alternatively: beta-D-Glucose 6-phosphate + NAD+ <=> D-Glucono-1,5-lactone 6-phosphate + NADH + H+ (R10907, EC 1.1.1.363). Catalysed by glucose-6-phosphate 1-dehydrogenase: I533_11505, I533_11585, I533_19220.
(2) D-Glucono-1,5-lactone 6-phosphate <=> 6-Phospho-D-gluconate. D-Glucono-1,5-lactone 6-phosphate + H2O <=> 6-Phospho-D-gluconate (R02035, EC 3.1.1.31). Catalysed by 6-phosphogluconolactonase: I533_11500, I533_11580, I533_19215.
(3) 6-Phospho-D-gluconate <=> D-Ribulose 5-phosphate. 6-Phospho-D-gluconate + NADP+ <=> D-Ribulose 5-phosphate + CO2 + NADPH + H+ (R01528, EC 1.1.1.44). Catalysed by 6-phosphogluconate dehydrogenase: I533_11455. Alternatively: 6-Phospho-D-gluconate + NAD+ <=> D-Ribulose 5-phosphate + CO2 + NADH + H+ (R10221, EC 1.1.1.343). Catalysed by 6-phosphogluconate dehydrogenase: I533_11455.
(4) D-Ribulose 5-phosphate <=> D-Xylulose 5-phosphate (R01529, EC 5.1.3.1). Catalysed by ribulose-phosphate 3-epimerase: I533_02190.
(5) From the product of step 3: D-Ribulose 5-phosphate <=> D-Ribose 5-phosphate. D-Ribose 5-phosphate <=> D-Ribulose 5-phosphate (R01056, EC 5.3.1.6). Catalysed by ribose 5-phosphate isomerase A: I533_14050.
(6) D-Ribose 5-phosphate + D-Xylulose 5-phosphate <=> Sedoheptulose 7-phosphate + D-Glyceraldehyde 3-phosphate. Sedoheptulose 7-phosphate + D-Glyceraldehyde 3-phosphate <=> D-Ribose 5-phosphate + D-Xylulose 5-phosphate (R01641, EC 2.2.1.1). Catalysed by transketolase: I533_03900.
(7) Sedoheptulose 7-phosphate + D-Glyceraldehyde 3-phosphate <=> D-Erythrose 4-phosphate + D-Fructose 6-phosphate (R08575, EC 2.2.1.2). Catalysed by transaldolase: I533_14510.
(8) D-Erythrose 4-phosphate + D-Xylulose 5-phosphate <=> D-Fructose 6-phosphate + D-Glyceraldehyde 3-phosphate. D-Fructose 6-phosphate + D-Glyceraldehyde 3-phosphate <=> D-Erythrose 4-phosphate + D-Xylulose 5-phosphate (R01067, EC 2.2.1.1). Catalysed by transketolase: I533_03900.
(9) D-Fructose 6-phosphate <=> alpha-D-Glucose 6-phosphate. alpha-D-Glucose 6-phosphate <=> D-Fructose 6-phosphate (R13199, EC 5.3.1.9). Catalysed by glucose-6-phosphate isomerase: pgi (I533_14515).
(10) alpha-D-Glucose 6-phosphate <=> beta-D-Glucose 6-phosphate (R02739, EC 5.1.3.15, 5.3.1.9). Catalysed by glucose-6-phosphate 1-epimerase: I533_11480; glucose-6-phosphate isomerase: pgi.

## Valine/isoleucine biosynthesis, pyruvate => valine / 2-oxobutanoate => isoleucine (module M00019, complete in this genome)
(1) Pyruvate <=> (S)-2-Acetolactate. (S)-2-Acetolactate + CO2 <=> 2 Pyruvate (R00226, EC 2.2.1.6). Catalysed by acetolactate synthase I/II/III large subunit: I533_02465, I533_17625; acetolactate synthase I/III small subunit: I533_02470.
(2) (S)-2-Acetolactate <=> 3-Hydroxy-3-methyl-2-oxobutanoic acid (R05071, EC 1.1.1.86). Catalysed by ketol-acid reductoisomerase: I533_18890.
(3) 3-Hydroxy-3-methyl-2-oxobutanoic acid => (R)-2,3-Dihydroxy-3-methylbutanoate. (R)-2,3-Dihydroxy-3-methylbutanoate + NADP+ <=> 3-Hydroxy-3-methyl-2-oxobutanoic acid + NADPH + H+ (R04440, EC 1.1.1.86). Catalysed by ketol-acid reductoisomerase: I533_18890.
  Alternative to steps 2-3: (S)-2-Acetolactate => (R)-2,3-Dihydroxy-3-methylbutanoate. (R)-2,3-Dihydroxy-3-methylbutanoate + NADP+ <=> (S)-2-Acetolactate + NADPH + H+ (R04439, EC 1.1.1.86). Catalysed by ketol-acid reductoisomerase: I533_18890.
(4) (R)-2,3-Dihydroxy-3-methylbutanoate <=> 3-Methyl-2-oxobutanoic acid. (R)-2,3-Dihydroxy-3-methylbutanoate <=> 3-Methyl-2-oxobutanoic acid + H2O (R04441, EC 4.2.1.9). Catalysed by dihydroxy-acid dehydratase: I533_18870.
(5) 3-Methyl-2-oxobutanoic acid <=> L-Valine. L-Valine + 2-Oxoglutarate <=> 3-Methyl-2-oxobutanoic acid + L-Glutamate (R01214, EC 2.6.1.42). Catalysed by branched-chain amino acid aminotransferase: I533_01900.
(6) New starting compound: 2-Oxobutanoate <=> (S)-2-Aceto-2-hydroxybutanoate. Pyruvate + 2-Oxobutanoate <=> (S)-2-Aceto-2-hydroxybutanoate + CO2 (R08648, EC 2.2.1.6). Catalysed by acetolactate synthase I/II/III large subunit: I533_02465, I533_17625; acetolactate synthase I/III small subunit: I533_02470.
(7) (S)-2-Aceto-2-hydroxybutanoate <=> (R)-3-Hydroxy-3-methyl-2-oxopentanoate (R05069, EC 1.1.1.86). Catalysed by ketol-acid reductoisomerase: I533_18890.
(8) (R)-3-Hydroxy-3-methyl-2-oxopentanoate => (R)-2,3-Dihydroxy-3-methylpentanoate. (R)-2,3-Dihydroxy-3-methylpentanoate + NADP+ <=> (R)-3-Hydroxy-3-methyl-2-oxopentanoate + NADPH + H+ (R05068, EC 1.1.1.86). Catalysed by ketol-acid reductoisomerase: I533_18890.
(9) (R)-2,3-Dihydroxy-3-methylpentanoate <=> (S)-3-Methyl-2-oxopentanoic acid. (R)-2,3-Dihydroxy-3-methylpentanoate <=> (S)-3-Methyl-2-oxopentanoic acid + H2O (R05070, EC 4.2.1.9). Catalysed by dihydroxy-acid dehydratase: I533_18870.
(10) (S)-3-Methyl-2-oxopentanoic acid <=> L-Isoleucine. L-Isoleucine + 2-Oxoglutarate <=> (S)-3-Methyl-2-oxopentanoic acid + L-Glutamate (R02199, EC 2.6.1.42). Catalysed by branched-chain amino acid aminotransferase: I533_01900.

## De novo purine biosynthesis, PRPP + glutamine => IMP (module M00048, complete in this genome)
(1) 5-Phospho-alpha-D-ribose 1-diphosphate + L-Glutamine <=> 5-Phosphoribosylamine. 5-Phosphoribosylamine + Diphosphate + L-Glutamate <=> L-Glutamine + 5-Phospho-alpha-D-ribose 1-diphosphate + H2O (R01072, EC 2.4.2.14). Catalysed by amidophosphoribosyltransferase: I533_11870.
(2) 5-Phosphoribosylamine <=> 5'-Phosphoribosylglycinamide. ATP + 5-Phosphoribosylamine + Glycine <=> ADP + Orthophosphate + 5'-Phosphoribosylglycinamide (R04144, EC 6.3.4.13). Catalysed by phosphoribosylamine---glycine ligase: I533_18495.
(3) 5'-Phosphoribosylglycinamide <=> 5'-Phosphoribosyl-N-formylglycinamide. 10-Formyltetrahydrofolate + 5'-Phosphoribosylglycinamide <=> Tetrahydrofolate + 5'-Phosphoribosyl-N-formylglycinamide (R04325, EC 2.1.2.2). Catalysed by phosphoribosylglycinamide formyltransferase 1: I533_10560.
(4) 5'-Phosphoribosyl-N-formylglycinamide <=> 2-(Formamido)-N1-(5'-phosphoribosyl)acetamidine. ATP + 5'-Phosphoribosyl-N-formylglycinamide + L-Glutamine + H2O <=> ADP + Orthophosphate + 2-(Formamido)-N1-(5'-phosphoribosyl)acetamidine + L-Glutamate (R04463, EC 6.3.5.3). Catalysed by phosphoribosylformylglycinamidine synthase: I533_04675.
(5) 2-(Formamido)-N1-(5'-phosphoribosyl)acetamidine <=> Aminoimidazole ribotide. ATP + 2-(Formamido)-N1-(5'-phosphoribosyl)acetamidine <=> ADP + Orthophosphate + Aminoimidazole ribotide (R04208, EC 6.3.3.1). Catalysed by phosphoribosylformylglycinamidine cyclo-ligase: I533_10555.
(6) Aminoimidazole ribotide <=> 5-Carboxyamino-1-(5-phospho-D-ribosyl)imidazole. ATP + Aminoimidazole ribotide + HCO3- <=> ADP + Orthophosphate + 5-Carboxyamino-1-(5-phospho-D-ribosyl)imidazole (R07404, EC 6.3.4.18). Catalysed by 5-(carboxyamino)imidazole ribonucleotide synthase: I533_02555.
(7) 5-Carboxyamino-1-(5-phospho-D-ribosyl)imidazole <=> 1-(5-Phospho-D-ribosyl)-5-amino-4-imidazolecarboxylate (R07405, EC 5.4.99.18). Catalysed by 5-(carboxyamino)imidazole ribonucleotide mutase: I533_02550.
(8) 1-(5-Phospho-D-ribosyl)-5-amino-4-imidazolecarboxylate <=> 1-(5'-Phosphoribosyl)-5-amino-4-(N-succinocarboxamide)-imidazole. ATP + 1-(5-Phospho-D-ribosyl)-5-amino-4-imidazolecarboxylate + L-Aspartate <=> ADP + Orthophosphate + 1-(5'-Phosphoribosyl)-5-amino-4-(N-succinocarboxamide)-imidazole (R04591, EC 6.3.2.6). Catalysed by phosphoribosylaminoimidazole-succinocarboxamide synthase: I533_10490.
(9) 1-(5'-Phosphoribosyl)-5-amino-4-(N-succinocarboxamide)-imidazole <=> 1-(5'-Phosphoribosyl)-5-amino-4-imidazolecarboxamide. 1-(5'-Phosphoribosyl)-5-amino-4-(N-succinocarboxamide)-imidazole <=> Fumarate + 1-(5'-Phosphoribosyl)-5-amino-4-imidazolecarboxamide (R04559, EC 4.3.2.2). Catalysed by adenylosuccinate lyase: I533_08880.
